One subsystem of ecModel_batch (SysBioChalmers/EnzymeConstrained_humanModels), a genome-scale metabolic model of Homo sapiens: 362 reactions and 357 genes (part 1 of 2).

1. (arm)
   cocaine + H2O -> pmet_HMR_8643  (cytosol)
   Genes: CES3 or CES2

2. (No1)
   pmet_HMR_8643 [cytosol] + 4.2669e-07 prot_Q6UWW8 [extracellular] -> benzoate [cytosol] + ecgonine-methyl ester [cytosol] + H+ [cytosol]
   Genes: CES3

3. (No2)
   pmet_HMR_8643 [cytosol] + 1.1958e-07 prot_O00748 [extracellular] -> benzoate [cytosol] + ecgonine-methyl ester [cytosol] + H+ [cytosol]
   Genes: CES2

4. (No1)
   cocaine [endoplasmic reticulum] + H2O [endoplasmic reticulum] + 1.1958e-07 prot_O00748 [extracellular] -> benzoate [endoplasmic reticulum] + ecgonine-methyl ester [endoplasmic reticulum] + H+ [endoplasmic reticulum]
   Genes: CES2

5. (arm)
   hippurate + SAM -> pmet_HMR_9474  (cytosol)
   Genes: COMT or LRRC51 or TOMT

6. (No1)
   0.00028058 prot_P21964 [extracellular] + pmet_HMR_9474 [cytosol] -> O-methylhippurate [cytosol] + SAH [cytosol]
   Genes: COMT

7. (No2)
   0.00028058 prot_Q8WZ04 [extracellular] + pmet_HMR_9474 [cytosol] -> O-methylhippurate [cytosol] + SAH [cytosol]
   Genes: LRRC51

8. (arm)
   gamma-glutamyl-beta-cyanoalanine + H2O -> pmet_HMR_9571  (extracellular)
   Genes: GGT1 or GGT7 or GGTLC3

9. (No1)
   2.4155e-07 prot_P19440 + pmet_HMR_9571 -> glutamate + H+ + L-3-cyanoalanine  (extracellular)
   Genes: GGT1

10. (arm)
   glutamate + 2 H+ + L-3-cyanoalanine -> pmet_HMR_9572  (extracellular)
   Genes: GGT1 or GGT7 or GGTLC3

11. (No1)
   2.4155e-07 prot_P19440 + pmet_HMR_9572 -> CO2 + gamma-glutamyl-3-aminopropiononitrile + H2O  (extracellular)
   Genes: GGT1

12. (No2)
   2.4155e-07 prot_Q9UJ14 + pmet_HMR_9572 -> CO2 + gamma-glutamyl-3-aminopropiononitrile + H2O  (extracellular)
   Genes: GGT7

13. (No3)
   2.4155e-07 prot_B5MD39 + pmet_HMR_9572 -> CO2 + gamma-glutamyl-3-aminopropiononitrile + H2O  (extracellular)
   Genes: GGTLC3

14. (No2)
   2.4155e-07 prot_Q9UJ14 + pmet_HMR_9571 -> glutamate + H+ + L-3-cyanoalanine  (extracellular)
   Genes: GGT7

15. (No3)
   2.4155e-07 prot_B5MD39 + pmet_HMR_9571 -> glutamate + H+ + L-3-cyanoalanine  (extracellular)
   Genes: GGTLC3

16. HMR_9489, EC 3.1.3.17
   [phosphorylase A] + 4 H2O -> 2 [phosphorylase B] + 4 Pi  (cytosol)

17. (arm)
   2 [phosphorylase B] + 4 ATP -> pmet_HMR_9488  (cytosol)
   Genes: (PHKA1 and PHKB and PHKG1) or PHKA2 or CALM2 or PHKG2 or CALM3 or CALM1

18. (No1)
   pmet_HMR_9488 [cytosol] + 1.1455e-05 prot_P46020 [extracellular] + 1.1455e-05 prot_Q16816 [extracellular] + 1.1455e-05 prot_Q93100 [extracellular] -> [phosphorylase A] [cytosol] + 4 ADP [cytosol]
   Genes: PHKA1 and PHKB and PHKG1

19. (No2)
   pmet_HMR_9488 [cytosol] + 1.1455e-05 prot_P46019 [extracellular] -> [phosphorylase A] [cytosol] + 4 ADP [cytosol]
   Genes: PHKA2

20. (No3)
   pmet_HMR_9488 [cytosol] + 1.1455e-05 prot_P0DP24 [extracellular] -> [phosphorylase A] [cytosol] + 4 ADP [cytosol]
   Genes: CALM2

21. (No4)
   pmet_HMR_9488 [cytosol] + 1.1455e-05 prot_P15735 [extracellular] -> [phosphorylase A] [cytosol] + 4 ADP [cytosol]
   Genes: PHKG2

22. (No5)
   pmet_HMR_9488 [cytosol] + 1.1455e-05 prot_P0DP25 [extracellular] -> [phosphorylase A] [cytosol] + 4 ADP [cytosol]
   Genes: CALM3

23. (No6)
   pmet_HMR_9488 [cytosol] + 1.1455e-05 prot_P0DP23 [extracellular] -> [phosphorylase A] [cytosol] + 4 ADP [cytosol]
   Genes: CALM1

24. (arm)
   [pyruvate dehydrogenase (acetyl transferring)]-phosphate + H2O -> pmet_HMR_9516  (cytosol)
   Genes: PDP1 or PDP2

25. (No1)
   pmet_HMR_9516 [cytosol] + 4.8309e-05 prot_Q9P0J1 [extracellular] -> [pyruvate dehydrogenase (acetyl transferring)] [cytosol] + Pi [cytosol]
   Genes: PDP1

26. (arm)
   [pyruvate dehydrogenase (acetyl transferring)] + ATP -> pmet_HMR_9517  (cytosol)
   Genes: PDK2 or PDK3 or PDK1

27. (No1)
   pmet_HMR_9517 [cytosol] + 8.8183e-05 prot_Q15119 [extracellular] -> [pyruvate dehydrogenase (acetyl transferring)]-phosphate [cytosol] + ADP [cytosol] + H+ [cytosol]
   Genes: PDK2

28. (No2)
   pmet_HMR_9517 [cytosol] + 8.8183e-05 prot_Q15120 [extracellular] -> [pyruvate dehydrogenase (acetyl transferring)]-phosphate [cytosol] + ADP [cytosol] + H+ [cytosol]
   Genes: PDK3

29. (No3)
   pmet_HMR_9517 [cytosol] + 8.8183e-05 prot_Q15118 [extracellular] -> [pyruvate dehydrogenase (acetyl transferring)]-phosphate [cytosol] + ADP [cytosol] + H+ [cytosol]
   Genes: PDK1

30. (No2)
   pmet_HMR_9516 [cytosol] + 4.8309e-05 prot_Q9P2J9 [extracellular] -> [pyruvate dehydrogenase (acetyl transferring)] [cytosol] + Pi [cytosol]
   Genes: PDP2

31. (No1)
   GTP [cytosol] + L-hydroxylysine [cytosol] + 0.00019984 prot_A2RU49 [extracellular] -> GDP [cytosol] + 5-Phosphonooxy-L-lysine [cytosol]
   Genes: HYKK

32. (No1)
   H2O [cytosol] + 5-Phosphonooxy-L-lysine [cytosol] + 0.0086806 prot_Q8IUZ5 [extracellular] -> 2-aminoadipate 6-semialdehyde [cytosol] + H+ [cytosol] + NH3 [cytosol] + Pi [cytosol]
   Genes: PHYKPL

33. (reversible) (No1)
   GDP [cytosol] + 5-Phosphonooxy-L-lysine [cytosol] + 2.5253e-06 prot_A2RU49 [extracellular] -> GTP [cytosol] + L-hydroxylysine [cytosol]
   Genes: HYKK

34. (arm)
   [protein] + ATP -> pmet_HMR_9577  (cytosol)
   Genes: (TGFBR1 and TGFBR2) or (IKBKB and CHUK) or (CSNK2A2 and CSNK2A1) or (CDK8 and CDK19) or (RAF1 and BRAF) or PRKAR2B or MAP3K14 or MAP3K9 or CDKL3 or MARK4 or CDK11A or DYRK4 or MAP4K3 or MAP4K5 or CLK1 or PRKCH or VRK2 or MAP2K3 or TRIO or MAPK9 or EIF2AK2 or RIOK2 or CDK17 or WNK1 or HIPK2 or PKN2 or MAP2K4 or SLK or PRKCQ or CDK13 or PRKCZ or ROCK1 or MAST4 or MAPK6 or CSNK2A2 or MAP4K4 or PRKACA or MARK2 or STK10 or MAP3K13 or MARK3 or MAP2K7 or ARAF or MKNK1 or MOK or STK17B or MAP3K4 or MAST2 or EIF2AK1 or NLK or AURKA or MAPKAPK5 or MAP3K20 or MAP3K1 or SRPK1 or CDC7 or MAST3 or MKNK2 or MAPK1 or CDKL1 or VRK1 or RPS6KA5 or SGK2 or STK4 or CSNK2A1 or RIOK3 or PIM2 or CDK16 or STK24 or MAPK3 or SGK3 or RIPK2 or STK3 or MAP4K1 or DMPK or VRK3 or DYRK1B or AKT2 or PRKD2 or MAST1 or CDK6 or LIMK1 or TESK1 or MAPK8 or BMPR1A or MAP3K8 or RPS6KB1 or PRKAR1A or MAPK10 or HIPK3 or CAMKK2 or MAK or MAPK14 or STK38 or CILK1 or PRP4K or TTK or CERT1 or CLK4 or CSNK1A1 or PRKAR2A or NEK11 or MAPKAPK3 or ACVR2B or NEK4 or ACVR1 or STK16 or PASK or STK25 or PRKD3 or AAK1 or AKT3 or NEK2 or RPS6KA1 or STK11 or SGK1 or NEK9 or MASTL or ACVR2A or CIT or PKN1 or CDK2 or ACVR1C or RIOK1 or GTF2F1 or STK35 or WNK4 or MAP2K2 or DYRK2 or PKMYT1 or EIF2AK4 or PRKCSH or PAK4 or MAP3K10 or LATS1 or PRKAB2 or PRKAA1 or DSTYK or CSNK1G2 or CDK7 or IRAK2 or ROCK2 or STK26 or TAOK3 or SRPK2 or MAP3K7 or CDK4 or ACVR1B or NEK3 or RPS6KC1 or CDK9 or PRPF4 or PIM1 or RIPK1 or NEK1 or MAP2K5 or BMP2K or MAP3K12 or TSSK4 or ULK3 or PDPK1 or MINK1 or CSNK1D or AKT1 or PLK4 or MAP3K6 or PRKACB or DYRK3 or MAP3K21 or CDC42BPA or CAMK2D or PLK2 or MYLK4 or TLK2 or CASK or TAF1 or CAMK2G or PAK1 or ATM or CHEK1 or TAOK2 or LATS2 or CSNK1G3 or NEK7 or UHMK1 or CAMK4 or PRKCA or LRRK1 or TNIK or CDK20 or MAPK13 or BUB1B or SMG1 or DYRK1A or PINK1 or PSKH1 or BRSK1 or TAOK1 or SIK3 or NEK8 or RPS6KA4 or TSSK3 or MAPKAPK2 or HIPK1 or STK36 or PRKCI or SNRK or PRKCD or STK17A or CDK5 or FASTK or MELK or STK32C or ILK or WEE1 or MAPK7 or PLK1 or CDK12 or DAPK3 or ULK4 or MAP4K2 or PBK or MLKL or MAP2K1 or CSNK1G1 or BUB1 or MAP3K2 or SIK2 or CDK1 or PRKCE or EIF2AK3 or TP53RK or OXSR1 or MAP3K11 or PLK3 or ATR or RPS6KB2 or CLK2 or ULK1 or RPS6KA3 or TSSK6 or ERN1 or GAK or AURKB or CLK3 or PAK2 or LIMK2 or CAMK1D or TBK1 or CHEK2 or PRKX or IRAK1 or CDK10 or MAPK11 or MAPK12 or PRKAR1B or PIK3R4 or MAP3K5 or IRAK4 or PIM3 or TLK1 or STK39 or CDC42BPB or MAP3K3 or BMPR2 or WHR1 or CSNK2B or STK38L or CSNK1E or CDK11B or CDK3 or PRKDC or IKBKE

35. (No1)
   pmet_HMR_9577 [cytosol] + 2.8058e-05 prot_P36897 [extracellular] + 2.8058e-05 prot_P37173 [extracellular] -> ADP [cytosol] + phosphoprotein [cytosol]
   Genes: TGFBR1 and TGFBR2

36. (arm)
   H2O + phosphoprotein -> pmet_HMR_9578  (cytosol)
   Genes: (PPP3CA and PPP3R1) or (PPP2R1A and PPP2CA) or (PPP2CB and PPP2R1A and PPP2R2A) or PPP5C or PHLPP2 or CTDP1 or PPP2R2C or DUSP12 or PHLPP1 or SSH1 or PPM1F or CDKN3 or PPM1A or PPP3CB or DUSP3 or PTPMT1 or DUSP16 or EPM2A or DUSP22 or PPM1G or PPP6C or DUSP1 or DUSP4 or PPP3CC or RPAP2 or STYXL1 or ILKAP or PPP2R1B or PPM1B or DUSP5 or DUSP6 or SSH2 or DUSP10 or DUSP11 or CTDSP1 or PPP4C or PPP2R2B or DUSP23 or SSU72 or PPM1K or DUSP7 or PPM1M or UBLCP1 or DUSP18 or ENSG00000167393 or PPM1D or PPP1CA or SSH3 or CTDSP2 or PPP1R2 or PPP1CC or DUSP28 or PPP1CB or PGAM5 or DUSP14

37. (No1)
   pmet_HMR_9578 [cytosol] + 1.634e-06 prot_P63098 [extracellular] + 1.634e-06 prot_Q08209 [extracellular] -> [protein] [cytosol] + Pi [cytosol]
   Genes: PPP3CA and PPP3R1

38. (No2)
   pmet_HMR_9578 [cytosol] + 1.634e-06 prot_P30153 [extracellular] + 1.634e-06 prot_P67775 [extracellular] -> [protein] [cytosol] + Pi [cytosol]
   Genes: PPP2R1A and PPP2CA

39. (No3)
   pmet_HMR_9578 [cytosol] + 1.634e-06 prot_P30153 [extracellular] + 1.634e-06 prot_P62714 [extracellular] + 1.634e-06 prot_P63151 [extracellular] -> [protein] [cytosol] + Pi [cytosol]
   Genes: PPP2CB and PPP2R1A and PPP2R2A

40. (No4)
   pmet_HMR_9578 [cytosol] + 1.634e-06 prot_P53041 [extracellular] -> [protein] [cytosol] + Pi [cytosol]
   Genes: PPP5C

41. (No5)
   pmet_HMR_9578 [cytosol] + 1.634e-06 prot_Q6ZVD8 [extracellular] -> [protein] [cytosol] + Pi [cytosol]
   Genes: PHLPP2

42. (No6)
   pmet_HMR_9578 [cytosol] + 1.634e-06 prot_Q9Y5B0 [extracellular] -> [protein] [cytosol] + Pi [cytosol]
   Genes: CTDP1

43. (No7)
   pmet_HMR_9578 [cytosol] + 2.8607e-07 prot_Q9Y2T4 [extracellular] -> [protein] [cytosol] + Pi [cytosol]
   Genes: PPP2R2C

44. (No8)
   1.0767e-06 prot_Q9UNI6 [extracellular] + pmet_HMR_9578 [cytosol] -> [protein] [cytosol] + Pi [cytosol]
   Genes: DUSP12

45. (No9)
   pmet_HMR_9578 [cytosol] + 1.634e-06 prot_O60346 [extracellular] -> [protein] [cytosol] + Pi [cytosol]
   Genes: PHLPP1

46. (No10)
   1.0767e-06 prot_Q8WYL5 [extracellular] + pmet_HMR_9578 [cytosol] -> [protein] [cytosol] + Pi [cytosol]
   Genes: SSH1

47. (No11)
   pmet_HMR_9578 [cytosol] + 1.634e-06 prot_P49593 [extracellular] -> [protein] [cytosol] + Pi [cytosol]
   Genes: PPM1F

48. (No12)
   1.0767e-06 prot_Q16667 [extracellular] + pmet_HMR_9578 [cytosol] -> [protein] [cytosol] + Pi [cytosol]
   Genes: CDKN3

49. (No13)
   pmet_HMR_9578 [cytosol] + 1.634e-06 prot_P35813 [extracellular] -> [protein] [cytosol] + Pi [cytosol]
   Genes: PPM1A

50. (No14)
   pmet_HMR_9578 [cytosol] + 1.634e-06 prot_P16298 [extracellular] -> [protein] [cytosol] + Pi [cytosol]
   Genes: PPP3CB

51. (No15)
   1.0767e-06 prot_P51452 [extracellular] + pmet_HMR_9578 [cytosol] -> [protein] [cytosol] + Pi [cytosol]
   Genes: DUSP3

52. (No16)
   1.0767e-06 prot_Q8WUK0 [extracellular] + pmet_HMR_9578 [cytosol] -> [protein] [cytosol] + Pi [cytosol]
   Genes: PTPMT1

53. (No17)
   1.0767e-06 prot_Q9BY84 [extracellular] + pmet_HMR_9578 [cytosol] -> [protein] [cytosol] + Pi [cytosol]
   Genes: DUSP16

54. (No18)
   2.8607e-07 prot_O95278 [extracellular] + pmet_HMR_9578 [cytosol] -> [protein] [cytosol] + Pi [cytosol]
   Genes: EPM2A

55. (No19)
   1.0767e-06 prot_Q9NRW4 [extracellular] + pmet_HMR_9578 [cytosol] -> [protein] [cytosol] + Pi [cytosol]
   Genes: DUSP22

56. (No20)
   pmet_HMR_9578 [cytosol] + 1.634e-06 prot_O15355 [extracellular] -> [protein] [cytosol] + Pi [cytosol]
   Genes: PPM1G

57. (No21)
   pmet_HMR_9578 [cytosol] + 1.634e-06 prot_O00743 [extracellular] -> [protein] [cytosol] + Pi [cytosol]
   Genes: PPP6C

58. (No22)
   1.0767e-06 prot_P28562 [extracellular] + pmet_HMR_9578 [cytosol] -> [protein] [cytosol] + Pi [cytosol]
   Genes: DUSP1

59. (No23)
   1.0767e-06 prot_Q13115 [extracellular] + pmet_HMR_9578 [cytosol] -> [protein] [cytosol] + Pi [cytosol]
   Genes: DUSP4

60. (No24)
   pmet_HMR_9578 [cytosol] + 1.634e-06 prot_P48454 [extracellular] -> [protein] [cytosol] + Pi [cytosol]
   Genes: PPP3CC

61. (No25)
   pmet_HMR_9578 [cytosol] + 1.634e-06 prot_Q8IXW5 [extracellular] -> [protein] [cytosol] + Pi [cytosol]
   Genes: RPAP2

62. (No26)
   2.8607e-07 prot_Q9Y6J8 [extracellular] + pmet_HMR_9578 [cytosol] -> [protein] [cytosol] + Pi [cytosol]
   Genes: STYXL1

63. (No27)
   pmet_HMR_9578 [cytosol] + 1.634e-06 prot_Q9H0C8 [extracellular] -> [protein] [cytosol] + Pi [cytosol]
   Genes: ILKAP

64. (No28)
   pmet_HMR_9578 [cytosol] + 2.8607e-07 prot_P30154 [extracellular] -> [protein] [cytosol] + Pi [cytosol]
   Genes: PPP2R1B

65. (No29)
   pmet_HMR_9578 [cytosol] + 1.634e-06 prot_O75688 [extracellular] -> [protein] [cytosol] + Pi [cytosol]
   Genes: PPM1B

66. (No30)
   1.0767e-06 prot_Q16690 [extracellular] + pmet_HMR_9578 [cytosol] -> [protein] [cytosol] + Pi [cytosol]
   Genes: DUSP5

67. (No31)
   1.0767e-06 prot_Q16828 [extracellular] + pmet_HMR_9578 [cytosol] -> [protein] [cytosol] + Pi [cytosol]
   Genes: DUSP6

68. (No32)
   1.0767e-06 prot_Q76I76 [extracellular] + pmet_HMR_9578 [cytosol] -> [protein] [cytosol] + Pi [cytosol]
   Genes: SSH2

69. (No33)
   1.0767e-06 prot_Q9Y6W6 [extracellular] + pmet_HMR_9578 [cytosol] -> [protein] [cytosol] + Pi [cytosol]
   Genes: DUSP10

70. (No34)
   2.8607e-07 prot_O75319 [extracellular] + pmet_HMR_9578 [cytosol] -> [protein] [cytosol] + Pi [cytosol]
   Genes: DUSP11

71. (No35)
   pmet_HMR_9578 [cytosol] + 1.634e-06 prot_Q9GZU7 [extracellular] -> [protein] [cytosol] + Pi [cytosol]
   Genes: CTDSP1

72. (No36)
   pmet_HMR_9578 [cytosol] + 1.634e-06 prot_P60510 [extracellular] -> [protein] [cytosol] + Pi [cytosol]
   Genes: PPP4C

73. (No37)
   pmet_HMR_9578 [cytosol] + 2.8607e-07 prot_Q00005 [extracellular] -> [protein] [cytosol] + Pi [cytosol]
   Genes: PPP2R2B

74. (No38)
   1.0767e-06 prot_Q9BVJ7 [extracellular] + pmet_HMR_9578 [cytosol] -> [protein] [cytosol] + Pi [cytosol]
   Genes: DUSP23

75. (No39)
   pmet_HMR_9578 [cytosol] + 1.634e-06 prot_Q9NP77 [extracellular] -> [protein] [cytosol] + Pi [cytosol]
   Genes: SSU72

76. (No40)
   pmet_HMR_9578 [cytosol] + 1.634e-06 prot_Q8N3J5 [extracellular] -> [protein] [cytosol] + Pi [cytosol]
   Genes: PPM1K

77. (No41)
   1.0767e-06 prot_Q16829 [extracellular] + pmet_HMR_9578 [cytosol] -> [protein] [cytosol] + Pi [cytosol]
   Genes: DUSP7

78. (No42)
   pmet_HMR_9578 [cytosol] + 1.634e-06 prot_Q96MI6 [extracellular] -> [protein] [cytosol] + Pi [cytosol]
   Genes: PPM1M

79. (No43)
   pmet_HMR_9578 [cytosol] + 1.634e-06 prot_Q8WVY7 [extracellular] -> [protein] [cytosol] + Pi [cytosol]
   Genes: UBLCP1

80. (No44)
   1.0767e-06 prot_Q8NEJ0 [extracellular] + pmet_HMR_9578 [cytosol] -> [protein] [cytosol] + Pi [cytosol]
   Genes: DUSP18

81. (No45)
   pmet_HMR_9578 [cytosol] + 2.8607e-07 prot_Q9Y5P8 [extracellular] -> [protein] [cytosol] + Pi [cytosol]
   Genes: ENSG00000167393

82. (No46)
   pmet_HMR_9578 [cytosol] + 1.634e-06 prot_O15297 [extracellular] -> [protein] [cytosol] + Pi [cytosol]
   Genes: PPM1D

83. (No47)
   pmet_HMR_9578 [cytosol] + 1.634e-06 prot_P62136 [extracellular] -> [protein] [cytosol] + Pi [cytosol]
   Genes: PPP1CA

84. (No48)
   1.0767e-06 prot_Q8TE77 [extracellular] + pmet_HMR_9578 [cytosol] -> [protein] [cytosol] + Pi [cytosol]
   Genes: SSH3

85. (No49)
   pmet_HMR_9578 [cytosol] + 1.634e-06 prot_O14595 [extracellular] -> [protein] [cytosol] + Pi [cytosol]
   Genes: CTDSP2

86. (No50)
   pmet_HMR_9578 [cytosol] + 2.8607e-07 prot_P41236 [extracellular] -> [protein] [cytosol] + Pi [cytosol]
   Genes: PPP1R2

87. (No2)
   pmet_HMR_9577 [cytosol] + 2.8058e-05 prot_O14920 [extracellular] + 2.8058e-05 prot_O15111 [extracellular] -> ADP [cytosol] + phosphoprotein [cytosol]
   Genes: IKBKB and CHUK

88. (No3)
   pmet_HMR_9577 [cytosol] + 1.7361 prot_P19784 [extracellular] + 1.7361 prot_P68400 [extracellular] -> ADP [cytosol] + phosphoprotein [cytosol]
   Genes: CSNK2A2 and CSNK2A1

89. (No4)
   pmet_HMR_9577 [cytosol] + 0.00099206 prot_P49336 [extracellular] + 0.00099206 prot_Q9BWU1 [extracellular] -> ADP [cytosol] + phosphoprotein [cytosol]
   Genes: CDK8 and CDK19

90. (No5)
   pmet_HMR_9577 [cytosol] + 1.7361 prot_P04049 [extracellular] + 1.7361 prot_P15056 [extracellular] -> ADP [cytosol] + phosphoprotein [cytosol]
   Genes: RAF1 and BRAF

91. (No6)
   pmet_HMR_9577 [cytosol] + 2.1368e-06 prot_P31323 [extracellular] -> ADP [cytosol] + phosphoprotein [cytosol]
   Genes: PRKAR2B

92. (No7)
   pmet_HMR_9577 [cytosol] + 0.0010684 prot_Q99558 [extracellular] -> ADP [cytosol] + phosphoprotein [cytosol]
   Genes: MAP3K14

93. (No8)
   pmet_HMR_9577 [cytosol] + 0.0010684 prot_P80192 [extracellular] -> ADP [cytosol] + phosphoprotein [cytosol]
   Genes: MAP3K9

94. (No9)
   pmet_HMR_9577 [cytosol] + 0.00099206 prot_Q8IVW4 [extracellular] -> ADP [cytosol] + phosphoprotein [cytosol]
   Genes: CDKL3

95. (No10)
   pmet_HMR_9577 [cytosol] + 1.7361 prot_Q96L34 [extracellular] -> ADP [cytosol] + phosphoprotein [cytosol]
   Genes: MARK4

96. (No11)
   pmet_HMR_9577 [cytosol] + 0.00099206 prot_Q9UQ88 [extracellular] -> ADP [cytosol] + phosphoprotein [cytosol]
   Genes: CDK11A

97. (No12)
   5.291e-05 prot_Q9NR20 [extracellular] + pmet_HMR_9577 [cytosol] -> ADP [cytosol] + phosphoprotein [cytosol]
   Genes: DYRK4

98. (No13)
   pmet_HMR_9577 [cytosol] + 1.7361 prot_Q8IVH8 [extracellular] -> ADP [cytosol] + phosphoprotein [cytosol]
   Genes: MAP4K3

99. (No14)
   pmet_HMR_9577 [cytosol] + 1.7361 prot_Q9Y4K4 [extracellular] -> ADP [cytosol] + phosphoprotein [cytosol]
   Genes: MAP4K5

100. (No15)
   5.291e-05 prot_P49759 [extracellular] + pmet_HMR_9577 [cytosol] -> ADP [cytosol] + phosphoprotein [cytosol]
   Genes: CLK1

101. (No16)
   pmet_HMR_9577 [cytosol] + 2.8058e-05 prot_P24723 [extracellular] -> ADP [cytosol] + phosphoprotein [cytosol]
   Genes: PRKCH

102. (No17)
   pmet_HMR_9577 [cytosol] + 1.7361 prot_Q86Y07 [extracellular] -> ADP [cytosol] + phosphoprotein [cytosol]
   Genes: VRK2

103. (No18)
   0.003268 prot_P46734 [extracellular] + pmet_HMR_9577 [cytosol] -> ADP [cytosol] + phosphoprotein [cytosol]
   Genes: MAP2K3

104. (No19)
   pmet_HMR_9577 [cytosol] + 1.7361 prot_O75962 [extracellular] -> ADP [cytosol] + phosphoprotein [cytosol]
   Genes: TRIO

105. (No20)
   pmet_HMR_9577 [cytosol] + 0.00028345 prot_P45984 [extracellular] -> ADP [cytosol] + phosphoprotein [cytosol]
   Genes: MAPK9

106. (No21)
   pmet_HMR_9577 [cytosol] + 5.0505e-06 prot_P19525 [extracellular] -> ADP [cytosol] + phosphoprotein [cytosol]
   Genes: EIF2AK2

107. (No22)
   pmet_HMR_9577 [cytosol] + 1.7361 prot_Q9BVS4 [extracellular] -> ADP [cytosol] + phosphoprotein [cytosol]
   Genes: RIOK2

108. (No23)
   pmet_HMR_9577 [cytosol] + 0.00099206 prot_Q00537 [extracellular] -> ADP [cytosol] + phosphoprotein [cytosol]
   Genes: CDK17

109. (No24)
   pmet_HMR_9577 [cytosol] + 1.7361 prot_Q9H4A3 [extracellular] -> ADP [cytosol] + phosphoprotein [cytosol]
   Genes: WNK1

110. (No25)
   pmet_HMR_9577 [cytosol] + 1.7361 prot_Q9H2X6 [extracellular] -> ADP [cytosol] + phosphoprotein [cytosol]
   Genes: HIPK2

111. (No26)
   pmet_HMR_9577 [cytosol] + 2.8058e-05 prot_Q16513 [extracellular] -> ADP [cytosol] + phosphoprotein [cytosol]
   Genes: PKN2

112. (No27)
   0.003268 prot_P45985 [extracellular] + pmet_HMR_9577 [cytosol] -> ADP [cytosol] + phosphoprotein [cytosol]
   Genes: MAP2K4

113. (No28)
   pmet_HMR_9577 [cytosol] + 1.7361 prot_Q9H2G2 [extracellular] -> ADP [cytosol] + phosphoprotein [cytosol]
   Genes: SLK

114. (No29)
   pmet_HMR_9577 [cytosol] + 2.8058e-05 prot_Q04759 [extracellular] -> ADP [cytosol] + phosphoprotein [cytosol]
   Genes: PRKCQ

115. (No30)
   pmet_HMR_9577 [cytosol] + 0.00099206 prot_Q14004 [extracellular] -> ADP [cytosol] + phosphoprotein [cytosol]
   Genes: CDK13

116. (No31)
   pmet_HMR_9577 [cytosol] + 2.8058e-05 prot_Q05513 [extracellular] -> ADP [cytosol] + phosphoprotein [cytosol]
   Genes: PRKCZ

117. (No32)
   pmet_HMR_9577 [cytosol] + 1.7361 prot_Q13464 [extracellular] -> ADP [cytosol] + phosphoprotein [cytosol]
   Genes: ROCK1

118. (No33)
   pmet_HMR_9577 [cytosol] + 1.7361 prot_O15021 [extracellular] -> ADP [cytosol] + phosphoprotein [cytosol]
   Genes: MAST4

119. (No34)
   pmet_HMR_9577 [cytosol] + 0.00028345 prot_Q16659 [extracellular] -> ADP [cytosol] + phosphoprotein [cytosol]
   Genes: MAPK6

120. (No35)
   pmet_HMR_9577 [cytosol] + 1.7361 prot_P19784 [extracellular] -> ADP [cytosol] + phosphoprotein [cytosol]
   Genes: CSNK2A2

121. (No36)
   pmet_HMR_9577 [cytosol] + 1.7361 prot_O95819 [extracellular] -> ADP [cytosol] + phosphoprotein [cytosol]
   Genes: MAP4K4

122. (No37)
   pmet_HMR_9577 [cytosol] + 1.4172e-05 prot_P17612 [extracellular] -> ADP [cytosol] + phosphoprotein [cytosol]
   Genes: PRKACA

123. (No38)
   pmet_HMR_9577 [cytosol] + 1.7361 prot_Q7KZI7 [extracellular] -> ADP [cytosol] + phosphoprotein [cytosol]
   Genes: MARK2

124. (No39)
   pmet_HMR_9577 [cytosol] + 1.7361 prot_O94804 [extracellular] -> ADP [cytosol] + phosphoprotein [cytosol]
   Genes: STK10

125. (No40)
   pmet_HMR_9577 [cytosol] + 0.0010684 prot_O43283 [extracellular] -> ADP [cytosol] + phosphoprotein [cytosol]
   Genes: MAP3K13

126. (No41)
   pmet_HMR_9577 [cytosol] + 1.7361 prot_P27448 [extracellular] -> ADP [cytosol] + phosphoprotein [cytosol]
   Genes: MARK3

127. (No42)
   0.003268 prot_O14733 [extracellular] + pmet_HMR_9577 [cytosol] -> ADP [cytosol] + phosphoprotein [cytosol]
   Genes: MAP2K7

128. (No43)
   pmet_HMR_9577 [cytosol] + 1.7361 prot_P10398 [extracellular] -> ADP [cytosol] + phosphoprotein [cytosol]
   Genes: ARAF

129. (No44)
   pmet_HMR_9577 [cytosol] + 1.7361 prot_Q9BUB5 [extracellular] -> ADP [cytosol] + phosphoprotein [cytosol]
   Genes: MKNK1

130. (No45)
   pmet_HMR_9577 [cytosol] + 0.00099206 prot_Q9UQ07 [extracellular] -> ADP [cytosol] + phosphoprotein [cytosol]
   Genes: MOK

131. (No46)
   pmet_HMR_9577 [cytosol] + 1.7361 prot_O94768 [extracellular] -> ADP [cytosol] + phosphoprotein [cytosol]
   Genes: STK17B

132. (No47)
   pmet_HMR_9577 [cytosol] + 0.0010684 prot_Q9Y6R4 [extracellular] -> ADP [cytosol] + phosphoprotein [cytosol]
   Genes: MAP3K4

133. (No48)
   pmet_HMR_9577 [cytosol] + 1.7361 prot_Q6P0Q8 [extracellular] -> ADP [cytosol] + phosphoprotein [cytosol]
   Genes: MAST2

134. (No49)
   pmet_HMR_9577 [cytosol] + 1.7361 prot_Q9BQI3 [extracellular] -> ADP [cytosol] + phosphoprotein [cytosol]
   Genes: EIF2AK1

135. (No50)
   pmet_HMR_9577 [cytosol] + 0.00028345 prot_Q9UBE8 [extracellular] -> ADP [cytosol] + phosphoprotein [cytosol]
   Genes: NLK

136. (No51)
   pmet_HMR_9577 [cytosol] + 1.7361 prot_O14965 [extracellular] -> ADP [cytosol] + phosphoprotein [cytosol]
   Genes: AURKA

137. (No52)
   pmet_HMR_9577 [cytosol] + 1.7361 prot_Q8IW41 [extracellular] -> ADP [cytosol] + phosphoprotein [cytosol]
   Genes: MAPKAPK5

138. (No53)
   pmet_HMR_9577 [cytosol] + 0.0010684 prot_Q9NYL2 [extracellular] -> ADP [cytosol] + phosphoprotein [cytosol]
   Genes: MAP3K20

139. (No54)
   pmet_HMR_9577 [cytosol] + 0.0010684 prot_Q13233 [extracellular] -> ADP [cytosol] + phosphoprotein [cytosol]
   Genes: MAP3K1

140. (No55)
   pmet_HMR_9577 [cytosol] + 1.7361 prot_Q96SB4 [extracellular] -> ADP [cytosol] + phosphoprotein [cytosol]
   Genes: SRPK1

141. (No56)
   pmet_HMR_9577 [cytosol] + 1.7361 prot_O00311 [extracellular] -> ADP [cytosol] + phosphoprotein [cytosol]
   Genes: CDC7

142. (No57)
   pmet_HMR_9577 [cytosol] + 1.7361 prot_O60307 [extracellular] -> ADP [cytosol] + phosphoprotein [cytosol]
   Genes: MAST3

143. (No58)
   pmet_HMR_9577 [cytosol] + 1.7361 prot_Q9HBH9 [extracellular] -> ADP [cytosol] + phosphoprotein [cytosol]
   Genes: MKNK2

144. (No59)
   pmet_HMR_9577 [cytosol] + 0.00028345 prot_P28482 [extracellular] -> ADP [cytosol] + phosphoprotein [cytosol]
   Genes: MAPK1

145. (No60)
   pmet_HMR_9577 [cytosol] + 0.00099206 prot_Q00532 [extracellular] -> ADP [cytosol] + phosphoprotein [cytosol]
   Genes: CDKL1

146. (No61)
   pmet_HMR_9577 [cytosol] + 1.7361 prot_Q99986 [extracellular] -> ADP [cytosol] + phosphoprotein [cytosol]
   Genes: VRK1

147. (No62)
   pmet_HMR_9577 [cytosol] + 1.7361 prot_O75582 [extracellular] -> ADP [cytosol] + phosphoprotein [cytosol]
   Genes: RPS6KA5

148. (No63)
   pmet_HMR_9577 [cytosol] + 1.7361 prot_Q9HBY8 [extracellular] -> ADP [cytosol] + phosphoprotein [cytosol]
   Genes: SGK2

149. (No64)
   pmet_HMR_9577 [cytosol] + 1.7361 prot_Q13043 [extracellular] -> ADP [cytosol] + phosphoprotein [cytosol]
   Genes: STK4

150. (No65)
   pmet_HMR_9577 [cytosol] + 1.7361 prot_P68400 [extracellular] -> ADP [cytosol] + phosphoprotein [cytosol]
   Genes: CSNK2A1

151. (No66)
   pmet_HMR_9577 [cytosol] + 1.7361 prot_O14730 [extracellular] -> ADP [cytosol] + phosphoprotein [cytosol]
   Genes: RIOK3

152. (No67)
   pmet_HMR_9577 [cytosol] + 1.7361 prot_Q9P1W9 [extracellular] -> ADP [cytosol] + phosphoprotein [cytosol]
   Genes: PIM2

153. (No68)
   pmet_HMR_9577 [cytosol] + 0.00099206 prot_Q00536 [extracellular] -> ADP [cytosol] + phosphoprotein [cytosol]
   Genes: CDK16

154. (No69)
   pmet_HMR_9577 [cytosol] + 1.7361 prot_Q9Y6E0 [extracellular] -> ADP [cytosol] + phosphoprotein [cytosol]
   Genes: STK24

155. (No70)
   pmet_HMR_9577 [cytosol] + 0.00028345 prot_P27361 [extracellular] -> ADP [cytosol] + phosphoprotein [cytosol]
   Genes: MAPK3

156. (No71)
   pmet_HMR_9577 [cytosol] + 1.7361 prot_Q96BR1 [extracellular] -> ADP [cytosol] + phosphoprotein [cytosol]
   Genes: SGK3

157. (No72)
   pmet_HMR_9577 [cytosol] + 5.0505e-06 prot_O43353 [extracellular] -> ADP [cytosol] + phosphoprotein [cytosol]
   Genes: RIPK2

158. (No73)
   pmet_HMR_9577 [cytosol] + 1.7361 prot_Q13188 [extracellular] -> ADP [cytosol] + phosphoprotein [cytosol]
   Genes: STK3

159. (No74)
   pmet_HMR_9577 [cytosol] + 1.7361 prot_Q92918 [extracellular] -> ADP [cytosol] + phosphoprotein [cytosol]
   Genes: MAP4K1

160. (No75)
   pmet_HMR_9577 [cytosol] + 1.7361 prot_Q09013 [extracellular] -> ADP [cytosol] + phosphoprotein [cytosol]
   Genes: DMPK

161. (No76)
   pmet_HMR_9577 [cytosol] + 2.1368e-06 prot_Q8IV63 [extracellular] -> ADP [cytosol] + phosphoprotein [cytosol]
   Genes: VRK3

162. (No77)
   5.291e-05 prot_Q9Y463 [extracellular] + pmet_HMR_9577 [cytosol] -> ADP [cytosol] + phosphoprotein [cytosol]
   Genes: DYRK1B

163. (No78)
   pmet_HMR_9577 [cytosol] + 1.7361 prot_P31751 [extracellular] -> ADP [cytosol] + phosphoprotein [cytosol]
   Genes: AKT2

164. (No79)
   pmet_HMR_9577 [cytosol] + 2.8058e-05 prot_Q9BZL6 [extracellular] -> ADP [cytosol] + phosphoprotein [cytosol]
   Genes: PRKD2

165. (No80)
   pmet_HMR_9577 [cytosol] + 1.7361 prot_Q9Y2H9 [extracellular] -> ADP [cytosol] + phosphoprotein [cytosol]
   Genes: MAST1

166. (No81)
   pmet_HMR_9577 [cytosol] + 0.00099206 prot_Q00534 [extracellular] -> ADP [cytosol] + phosphoprotein [cytosol]
   Genes: CDK6

167. (No82)
   pmet_HMR_9577 [cytosol] + 1.7361 prot_P53667 [extracellular] -> ADP [cytosol] + phosphoprotein [cytosol]
   Genes: LIMK1

168. (No83)
   5.291e-05 prot_Q15569 [extracellular] + pmet_HMR_9577 [cytosol] -> ADP [cytosol] + phosphoprotein [cytosol]
   Genes: TESK1

169. (No84)
   pmet_HMR_9577 [cytosol] + 0.00028345 prot_P45983 [extracellular] -> ADP [cytosol] + phosphoprotein [cytosol]
   Genes: MAPK8

Subsystem: Isolated